One subsystem of SRR9274966.asm1 (Gibbons-Lab/2021_microbiome_course_data), a genome-scale metabolic model of an organism or community that the file does not name: 3 reactions and 2 genes.
The model file names no subsystems; reactions are grouped by the subsystem or pathway that their identifiers have in BiGG, VMH, KEGG or MetaCyc, so a group may be only a fragment of its pathway.

1. L-aspartate oxidase, EC 1.4.1.21
   L-Aspartate + NAD+ -> 2 H+ + Iminoaspartate + NADH  (cytosol)
   Genes: k141_40_66

2. L-aspartate oxidase, EC 1.4.1.21
   L-Aspartate + NADP+ -> 2 H+ + Iminoaspartate + NADPH  (cytosol)
   Genes: k141_40_66

3. NAPRTase (rev), EC 2.4.2.11
   H+ + Nicotinate + 5-Phospho-alpha-D-ribose 1-diphosphate <-> Nicotinate D-ribonucleotide + Diphosphate  (cytosol)
   Genes: k141_37_40

Subsystem: Nicotinate and nicotinamide metabolism